genome1 (anttonalberdi/metadeep): Calvin-Benson-Bassham cycle
Organism: an organism or community that the file does not name
5 reactions and 4 genes.
The model file names no subsystems; reactions are grouped by the subsystem or pathway that their identifiers have in BiGG, VMH, KEGG or MetaCyc, so a group may be only a fragment of its pathway.

1. sedoheptulose bisphosphate aldolase
   D-sedoheptulose 1,7-bisphosphate <=> glycerone phosphate + D-erythrose 4-phosphate  (cytosol)
   Genes: NODE_3847_length_8889_cov_7.197645_6

2. transketolase
   D-erythrose 4-phosphate + D-xylulose 5-phosphate <=> β-D-fructofuranose 6-phosphate + D-glyceraldehyde 3-phosphate  (cytosol)
   Genes: NODE_7873_length_5112_cov_5.317382_4

3. transketolase
   D-sedoheptulose 7-phosphate + D-glyceraldehyde 3-phosphate <=> D-ribose 5-phosphate + D-xylulose 5-phosphate  (cytosol)
   Genes: NODE_7873_length_5112_cov_5.317382_4

4. ribose-5-phosphate isomerase A
   D-ribose 5-phosphate <=> D-ribulose 5-phosphate  (cytosol)
   Genes: NODE_2015_length_14276_cov_5.134660_14

5. ribulose-phosphate 3-epimerase
   D-ribulose 5-phosphate <=> D-xylulose 5-phosphate  (cytosol)
   Genes: NODE_2889_length_11087_cov_6.208122_12